Tyrosine metabolism in Mycobacterium tuberculosis UT205
Subsystem of Path2Models BMID000000142396, a genome-scale metabolic model of Mycobacterium tuberculosis UT205. It holds 19 reactions and 10 genes.
The model assigns no subsystems; reactions are grouped by the KEGG pathway of their KEGG reaction, so a group may be only a fragment of its pathway. Arrows are two-way because the pipeline did not curate directions.

reaction | equation | compartment | EC | gene rule | PMID
MNXR4910_i: Succinate-semialdehyde:NADP+ oxidoreductase | 2 H(+) + succinate(2-) + NADPH ⇌ 4-oxobutanoate + H2O + NADP(+) | intracellular | 1.2.1.16, 1.2.1.79 | UDA_0234c or UDA_1731 | -
MNXR4909_i: Succinate-semialdehyde:NAD+ oxidoreductase | 2 H(+) + NADH(2-) + succinate(2-) ⇌ 4-oxobutanoate + H2O + NAD(+) | intracellular | 1.2.1.16, 1.2.1.24 | UDA_0234c or UDA_1731 | -
MNXR111_i: 3,4-dihydroxyphenylethyleneglycol:NAD+ oxidoreductase | 3,4-dihydroxyphenylethyleneglycol + NAD(+) ⇌ H(+) + NADH(2-) + 3,4-dihydroxymandelaldehyde | intracellular | 1.1.1.1 | UDA_0761c or UDA_1862 or UDA_3086 | -
MNXR54918_i: 4-[(1R)-2-Amino-1-hydroxyethyl]-1,2-benzenediol:oxygen oxidoreductase(deaminating)(flavin-containing) | H(+) + H2O + dioxygen + noradrenaline ⇌ H(+) + NH4(+) + 3,4-dihydroxymandelaldehyde + hydrogen peroxide | intracellular | 1.4.3.4 | UDA_3170 | -
MNXR54917_i: 4-[(1R)-1-Hydroxy-2-(methylamino)ethyl]-1,2-benzenediol:oxygen oxidoreductase(deaminating)(flavin-containing) | H2O + R-adrenaline + dioxygen ⇌ 3,4-dihydroxymandelaldehyde + hydrogen peroxide + methylammonium | intracellular | 1.4.3.4 | UDA_3170 | -
MNXR56292_i: L-Metanephrine:oxygen oxidoreductase (deaminating) (flavin-containing) | H(+) + H2O + dioxygen + Metanephrine ⇌ H(+) + 3-methoxy-4-hydroxyphenylglycolaldehyde + hydrogen peroxide + methylammonium | intracellular | 1.4.3.4 | UDA_3170 | -
MNXR55694_i: L-Normetanephrine:oxygen oxidoreductase (deaminating) (copper-containing) | H2O + dioxygen + L-Normetanephrine ⇌ NH4(+) + 3-methoxy-4-hydroxyphenylglycolaldehyde + hydrogen peroxide | intracellular | 1.4.3.4 | UDA_3170 | -
MNXR222_i: 4-(2-Aminoethyl)-1,2-benzenediol:oxygen oxidoreductase(deaminating)(flavin-containing) | H2O + dopamine + dioxygen ⇌ 3,4-dihydroxyphenylacetaldehyde + NH4(+) + hydrogen peroxide | intracellular | 1.4.3.21, 1.4.3.4, 1.4.3.6, 1.4.9.2 | UDA_3170 | -
MNXR179_i: 3-Methoxytyramine:oxygen oxidoreductase (deaminating) (copper-containing) | H2O + 3-methoxytyramine + dioxygen ⇌ NH4(+) + hydrogen peroxide + (4-hydroxy-3-methoxyphenyl)acetaldehyde | intracellular | 1.4.3.4 | UDA_3170 | -
MNXR5174_i: Tyramine:oxygen oxidoreductase(deaminating)(flavin-containing) | H2O + dioxygen + tyramine ⇌ NH4(+) + hydrogen peroxide + (4-hydroxyphenyl)acetaldehyde | intracellular | 1.4.3.21, 1.4.3.22, 1.4.3.4, 1.4.3.6, 1.4.9.2 | UDA_3170 | -
MNXR14134_i: L-Tyrosine:oxygen oxidoreductase (deaminating) | H(+) + H2O + dioxygen + L-tyrosine zwitterion ⇌ H(+) + NH4(+) + 3-(4-hydroxyphenyl)pyruvate + hydrogen peroxide | intracellular | 1.4.3.2 | UDA_1600 or UDA_2231c or UDA_3772 | -
MNXR32524_i: L-tyrosine:2-oxoglutarate aminotransferase | 2-oxoglutarate + L-tyrosine zwitterion ⇌ 3-(4-hydroxyphenyl)pyruvate + L-glutamate | intracellular | 2.6.1.1, 2.6.1.5, 2.6.1.57, 2.6.1.9 | UDA_1600 or UDA_2231c or UDA_3772 | -
MNXR18726_i: L-tyrosine:pyruvate aminotransferase | pyruvate + L-tyrosine zwitterion ⇌ 3-(4-hydroxyphenyl)pyruvate + L-alanine zwitterion | intracellular | 2.6.1.58 | UDA_1600 or UDA_2231c or UDA_3772 | -
MNXR55899_i: S-Adenosyl-L-methionine:catechol O-methyltransferase | 2 H(+) + S-adenosyl-L-homocysteine + L-Normetanephrine ⇌ H(+) + S-adenosyl-L-methionine + noradrenaline | intracellular | 2.1.1.6 | UDA_1703c | -
MNXR55900_i: S-Adenosyl-L-methionine:catechol O-methyltransferase | 2 H(+) + S-adenosyl-L-homocysteine + Metanephrine ⇌ H(+) + S-adenosyl-L-methionine + R-adrenaline | intracellular | 2.1.1.6 | UDA_1703c | -
MNXR15821_i: S-Adenosyl-L-methionine:catechol O-methyltransferase | 2 H(+) + S-adenosyl-L-homocysteine + vanillylmandelate ⇌ H(+) + S-adenosyl-L-methionine + 3,4-dihydroxymandelate | intracellular | 2.1.1.6 | UDA_1703c | -
MNXR15817_i: S-Adenosyl-L-methionine:catechol O-methyltransferase | H(+) + S-adenosyl-L-homocysteine + 3-methoxy-4-hydroxyphenylglycol ⇌ S-adenosyl-L-methionine + 3,4-dihydroxyphenylethyleneglycol | intracellular | 2.1.1.6 | UDA_1703c | -
MNXR54909_i: S-Adenosyl-L-methionine:catechol O-methyltransferase | H(+) + S-adenosyl-L-homocysteine + homovanillate ⇌ S-adenosyl-L-methionine + (3,4-dihydroxyphenyl)acetate | intracellular | 2.1.1.6 | UDA_1703c | -
MNXR1764_i: S-Adenosyl-L-methionine:catechol O-methyltransferase | H(+) + S-adenosyl-L-homocysteine + 3-methoxytyramine ⇌ S-adenosyl-L-methionine + dopamine | intracellular | 2.1.1.6 | UDA_1703c | -